Ascorbate and aldarate metabolism in Alkaliphilus metalliredigens (strain QYMF)
Subsystem of Path2Models BMID000000141842, a genome-scale metabolic model of Alkaliphilus metalliredigens (strain QYMF). It holds 5 reactions and 5 genes.
The model assigns no subsystems; reactions are grouped by the KEGG pathway of their KEGG reaction, so a group may be only a fragment of its pathway. Arrows are two-way because the pipeline did not curate directions.

1. 5-Dehydro-4-deoxy-D-glucarate tartronate-semialdehyde-lyase (MNXR2674_i), EC 4.1.2.20
   pyruvate + 2-hydroxy-3-oxopropanoate <-> 5-dehydro-4-deoxy-D-glucarate(2-)  (intracellular)
   Genes: MetaCyc_GI5P_522_MONOMER

2. D-Glucarate hydro-lyase (MNXR2675_i), EC 4.2.1.40
   H2O + 5-dehydro-4-deoxy-D-glucarate(2-) <-> D-glucarate  (intracellular)

3. galactarate hydro-lyase (5-dehydro-4-deoxy-D-glucarate-forming) (MNXR2498_i), EC 4.2.1.42
   H2O + 5-dehydro-4-deoxy-D-glucarate(2-) <-> D-galactarate  (intracellular)
   Genes: MetaCyc_GI5P_573_MONOMER

4. R03277 (MNXR6097_i), EC 4.1.2.20
   pyruvate + 2-hydroxy-3-oxopropanoate <-> 2-dehydro-3-deoxy-D-glucarate(2-)  (intracellular)
   Genes: MetaCyc_GI5P_522_MONOMER

5. UDP-glucose:NAD+ 6-oxidoreductase (MNXR24865_i), EC 1.1.1.22
   H2O + UDP-D-glucose(2-) + 2 NAD(+) <-> 3 H(+) + 2 NADH(2-) + UDP-alpha-D-glucuronate(3-)  (intracellular)
   Genes: MetaCyc_GI5P_223_MONOMER or MetaCyc_GI5P_225_MONOMER or MetaCyc_GI5P_3492_MONOMER